One subsystem of P1_G3 (Mvgnu/glyclact), a genome-scale metabolic model of an organism or community that the file does not name: 7 reactions and 1 gene.
The model file names no subsystems; reactions are grouped by the subsystem or pathway that their identifiers have in BiGG, VMH, KEGG or MetaCyc, so a group may be only a fragment of its pathway.

reaction | equation | compartment | EC | gene rule | PMID
Benzyl alcohol dehydrogenase | Benzyl alcohol + NAD+ <-> Benzaldehyde + H+ + NADH | cytosol | 1.1.1.1, 1.1.1.21, 1.1.1.90 | - | -
Benzylsuccinate synthase | Fumarate + Toluene <-> Benzylsuccinate | cytosol | 4.1.99.11 | - | -
Benzylsuccinate CoA-transferase | Benzylsuccinate + Succinyl-CoA <-> Benzylsuccinyl-CoA + Succinate | cytosol | 2.8.3.15 | - | -
Benzylsuccinyl-CoA dehydrogenase | Benzylsuccinyl-CoA + FAD <-> FADH2 + E-Phenylitaconyl-CoA | cytosol | - | - | -
Phenylitaconyl-CoA hydratase | H2O + E-Phenylitaconyl-CoA <-> (Hydroxymethylphenyl)succinyl-CoA | cytosol | 4.2.1.- | - | -
2-[hydroxy(phenyl)methyl]-succinyl-CoA dehydrogenase | (Hydroxymethylphenyl)succinyl-CoA + NAD+ <-> H+ + NADH + O-Succinylbenzoyl-CoA | cytosol | - | IHANNKHC_04513 | -
P-cresol methylhydroxylase / 4-hydroxybenzyl alcohol dehydrogenase(membrane bound, enzyme) | 4-Hydroxy-benzyl alcohol [periplasm] + Menaquinone 8 [cytosol] -> 4-Hydroxybenzaldehyde [periplasm] + Menaquinol 8 [cytosol] | several | - | - | -

Subsystem: Aromatic Compound degradation